One subsystem of Path2Models BMID000000141550, a genome-scale metabolic model of Carboxydothermus hydrogenoformans (strain Z-2901 / DSM 6008): 19 reactions and 38 genes.
The model assigns no subsystems; reactions are grouped by the KEGG pathway of their KEGG reaction, so a group may be only a fragment of its pathway. Arrows are two-way because the pipeline did not curate directions.

reaction | equation | compartment | EC | gene rule | PMID
Acetyl-CoA:acetyl-CoA C-acetyltransferase | CoA + acetoacetyl-CoA(4-) <-> 2 acetyl-CoA(4-) | intracellular | 2.3.1.16, 2.3.1.9 | CHY_1288 or CHY_1355 or CHY_1604 or CHY_1738 | -
acetyl-CoA:oxaloacetate C-acetyltransferase (thioester-hydrolysing) | H2O + acetyl-CoA(4-) + oxaloacetate <-> H(+) + CoA + citrate | intracellular | 2.3.3.1, 2.3.3.3, 4.1.3.7 | - | -
citrate hydro-lyase (cis-aconitate-forming) | H2O + cis-aconitate(3-) <-> citrate | intracellular | 4.2.1.3, 4.2.1.4 | - | -
acetyl-CoA:glyoxylate C-acetyltransferase (thioester-hydrolysing, carboxymethyl-forming) | H2O + acetyl-CoA(4-) + glyoxylate <-> H(+) + CoA + (S)-malate | intracellular | 2.3.3.9, 4.1.3.2 | - | -
(S)-malate:NAD+ oxidoreductase | H(+) + NADH(2-) + oxaloacetate <-> NAD(+) + (S)-malate | intracellular | 1.1.1.299, 1.1.1.37, 1.1.1.38 | - | -
Formate:NAD+ oxidoreductase | formate + NAD(+) <-> NADH(2-) + CO(2) | intracellular | 1.2.1.2 | CHY_0793 or CHY_0794 or CHY_0795 or CHY_0733 or MetaCyc_GJCN_796_MONOMER or MetaCyc_GJCN_733_MONOMER or MetaCyc_GJCN_793_MONOMER or MetaCyc_GJCN_794_MONOMER or MetaCyc_GJCN_795_MONOMER | -
glycine synthase | glycine + (6S)-5,6,7,8-tetrahydrofolate + NAD(+) <-> NADH(2-) + CO(2) + NH4(+) + (6R)-5,10-methylenetetrahydrofolate | intracellular | 1.4.4.2, 1.8.1.4, 2.1.2.10 | CHY_0490 or CHY_0489 or MetaCyc_GJCN_713_MONOMER | -
Formate:ferricytochrome-b1 oxidoreductase | H(+) + CO(2) + ferrocytochrome b1 <-> formate + ferricytochrome b1 | intracellular | 1.2.2.1 | MetaCyc_GJCN_796_MONOMER | -
10-Formyltetrahydrofolate amidohydrolase | H2O + 10-formyltetrahydrofolate(2-) <-> H(+) + formate + (6S)-5,6,7,8-tetrahydrofolate | intracellular | 3.5.1.10 | - | -
5,10-Methylenetetrahydrofolate:glycine hydroxymethyltransferase | (6R)-5,10-methylenetetrahydrofolate + H2O + glycine <-> L-serine + (6S)-5,6,7,8-tetrahydrofolate | intracellular | 2.1.2.1 | CHY_2557 or CHY_0489 or MetaCyc_GJCN_2556_MONOMER | -
L-Serine:glyoxylate aminotransferase | L-serine + glyoxylate <-> glycine + 3-hydroxypyruvate | intracellular | 2.6.1.45 | CHY_2557 | -
Glycolate:NAD+ oxidoreductase | H(+) + NADH(2-) + glyoxylate <-> glycolate + NAD(+) | intracellular | 1.1.1.26, 1.1.1.29, 1.1.1.79 | CHY_0432 or CHY_0433 or CHY_1297 | -
Glycolate:oxygen 2-oxidoreductase | hydrogen peroxide + glyoxylate <-> glycolate + dioxygen | intracellular | 1.1.3.-, 1.1.3.15 | CHY_0432 or CHY_0433 or CHY_1297 or MetaCyc_GJCN_433_MONOMER | -
glycolate:NADP+ oxidoreductase | H(+) + NADPH + glyoxylate <-> glycolate + NADP(+) | intracellular | 1.1.1.26, 1.1.1.79 | CHY_0432 or CHY_0433 or CHY_1297 | -
glycolate:acceptor 2-oxidoreductase | AH2 + glyoxylate <-> glycolate + an oxidized electron acceptor | intracellular | 1.1.99.14 | CHY_0432 or CHY_0433 or CHY_1297 or MetaCyc_GJCN_433_MONOMER or MetaCyc_GJCN_434_MONOMER or MetaCyc_GJCN_1296_MONOMER or MetaCyc_GJCN_1297_MONOMER or MetaCyc_GJCN_1298_MONOMER | -
1,2-Ethanediol:NAD+ oxidoreductase | H(+) + NADH(2-) + glycolaldehyde <-> ethylene glycol + NAD(+) | intracellular | 1.1.1.77 | MetaCyc_GJCN_924_MONOMER | -
L-Glutamate:ammonia ligase (ADP-forming) | H(+) + L-glutamine zwitterion + ADP + phosphate <-> NH4(+) + ATP + L-glutamate | intracellular | 6.3.1.2 | CHY_0704 or CHY_0712 or MetaCyc_GJCN_710_MONOMER or MetaCyc_GJCN_704_MONOMER or MetaCyc_GJCN_712_MONOMER | -
ATP:(R)-glycerate 3-phosphotransferase | H(+) + 3-phospho-D-glycerate + ADP <-> D-glycerate + ATP | intracellular | 2.7.1.31 | CHY_1268 or MetaCyc_GJCN_1267_MONOMER | -
(3R)-3-Hydroxybutanoyl-CoA hydro-lyase | H2O + crotonoyl-CoA(4-) <-> (R)-3-hydroxybutanoyl-CoA(4-) | intracellular | 1.1.1.36, 4.2.1.55 | CHY_1293 or CHY_1601 or MetaCyc_GJCN_1292_MONOMER or MetaCyc_GJCN_1600_MONOMER | -

Subsystem: Glyoxylate and dicarboxylate metabolism